Glyoxylate and dicarboxylate metabolism - Escherichia coli NA114 (UPEC)
KEGG pathway ena00630
Organism: Escherichia coli NA114 (UPEC) (Prokaryotes > Bacteria > Enterobacteria > Escherichia)
The steps and any description are KEGG's general ones. This genome's genes are matched to them by orthology.
Class: Metabolism > Carbohydrate metabolism

Glyoxylate cycle (module M00012, complete in this genome):
1. Acetyl-CoA + Oxaloacetate <=> Citrate. Citrate + CoA <=> Acetyl-CoA + H2O + Oxaloacetate (R00351, EC 2.3.3.1, 2.3.3.5). Catalysed by citrate synthase: gltA (ECNA114_0656); 2-methylcitrate synthase: prpC (ECNA114_0320).
2. Citrate <=> cis-Aconitate. Citrate <=> cis-Aconitate + H2O (R01325, EC 4.2.1.3). Catalysed by aconitate hydratase 2 / 2-methylisocitrate dehydratase: acnB (ECNA114_0110); aconitate hydratase A / 2-methylisocitrate dehydratase: acnA (ECNA114_1467).
3. cis-Aconitate <=> Isocitrate. Isocitrate <=> cis-Aconitate + H2O (R01900, EC 4.2.1.3). Catalysed by aconitate hydratase 2 / 2-methylisocitrate dehydratase: acnB; aconitate hydratase A / 2-methylisocitrate dehydratase: acnA.
4. Isocitrate => Glyoxylate. Isocitrate <=> Succinate + Glyoxylate (R00479, EC 4.1.3.1). Catalysed by isocitrate/methylisocitrate lyase: aceA (ECNA114_4164).
5. Acetyl-CoA + Glyoxylate <=> (S)-Malate. (S)-Malate + CoA <=> Acetyl-CoA + H2O + Glyoxylate (R00472, EC 2.3.3.9). Catalysed by malate synthase: glcB (ECNA114_3051), aceB (ECNA114_4163).
6. (S)-Malate <=> Oxaloacetate. (S)-Malate + NAD+ <=> Oxaloacetate + NADH + H+ (R00342, EC 1.1.1.37). Catalysed by malate dehydrogenase: mdh (ECNA114_3308).

Further reactions:
- Acetyl-CoA => Acetoacetyl-CoA. 2 Acetyl-CoA <=> CoA + Acetoacetyl-CoA (R00238, EC 2.3.1.9). Catalysed by acetyl-CoA C-acetyltransferase: atoB (ECNA114_2317), yqeF (ECNA114_2904).
- (R)-Methylmalonyl-CoA <=> Succinyl-CoA (R00833, EC 5.4.99.2). Catalysed by methylmalonyl-CoA mutase: ECNA114_2960.
- 2-Phosphoglycolate => Glycolate. 2-Phosphoglycolate + H2O <=> Glycolate + Orthophosphate (R01334, EC 3.1.3.18). Catalysed by phosphoglycolate phosphatase: gph (ECNA114_3482).
- Glycolate + Oxygen <=> Glyoxylate + Hydrogen peroxide (R00475, EC 1.1.3.15). Catalysed by glycolate dehydrogenase FAD-linked subunit: ECNA114_3055; glycolate dehydrogenase FAD-binding subunit: glcE (ECNA114_3054); glycolate dehydrogenase iron-sulfur subunit: glcF (ECNA114_3053).
- Hydrogen peroxide => Oxygen. 2 Hydrogen peroxide <=> Oxygen + 2 H2O (R00009, EC 1.11.1.6). Catalysed by catalase: katE (ECNA114_1777).
- Glycine => L-Serine. 5,10-Methylenetetrahydrofolate + Glycine + H2O <=> Tetrahydrofolate + L-Serine (R00945, EC 2.1.2.1). Catalysed by glycine hydroxymethyltransferase: glyA (ECNA114_2624).
- Hydroxypyruvate => D-Glycerate. D-Glycerate + NAD+ <=> Hydroxypyruvate + NADH + H+ (R01388, EC 1.1.1.81). Catalysed by glyoxylate/hydroxypyruvate/2-ketogluconate reductase: tkrA (ECNA114_3704); glyoxylate/hydroxypyruvate reductase: ghrA (ECNA114_0825).
- Hydroxypyruvate => D-Glycerate. D-Glycerate + NADP+ <=> Hydroxypyruvate + NADPH + H+ (R01392, EC 1.1.1.79, 1.1.1.81). Catalysed by glyoxylate/hydroxypyruvate/2-ketogluconate reductase: tkrA; glyoxylate/hydroxypyruvate reductase: ghrA.
- Glycine => Ammonia. Glycine + Tetrahydrofolate + NAD+ <=> 5,10-Methylenetetrahydrofolate + Ammonia + CO2 + NADH + H+ (R01221, EC 1.4.1.27). Catalysed by glycine cleavage system P protein (glycine dehydrogenase): gcvP (ECNA114_2945); dihydrolipoyl dehydrogenase: lpdA (ECNA114_0108), ECNA114_4219; glycine cleavage system T protein (aminomethyltransferase): ECNA114_2947; glycine cleavage system H protein: gcvH (ECNA114_2946).
- Glyoxylate => 2-Hydroxy-3-oxopropanoate. 2 Glyoxylate <=> 2-Hydroxy-3-oxopropanoate + CO2 (R00013, EC 4.1.1.47). Catalysed by tartronate-semialdehyde synthase: ECNA114_0485.
- Formate <=> CO2. Formate + NAD+ <=> H+ + CO2 + NADH (R00519, EC 1.17.1.9). Catalysed by formate dehydrogenase major subunit: fdoG1 (ECNA114_3994), fdoG2 (ECNA114_39941); formate dehydrogenase iron-sulfur subunit: fdoH (ECNA114_3993); formate dehydrogenase subunit gamma: fdoI (ECNA114_3992).
- Oxalyl-CoA => Formyl-CoA. Oxalyl-CoA <=> Formyl-CoA + CO2 (R01908, EC 4.1.1.8). Catalysed by oxalyl-CoA decarboxylase: ECNA114_2455.
- Formyl-CoA => Oxalyl-CoA + Formate. Formyl-CoA + Oxalate <=> Formate + Oxalyl-CoA (R07290, EC 2.8.3.16). Catalysed by formyl-CoA transferase: yfdW (ECNA114_2456).
- Glycolaldehyde <=> Glycolate. Glycolaldehyde + NAD+ + H2O <=> Glycolate + NADH + H+ (R01333, EC 1.2.1.21). Catalysed by lactaldehyde dehydrogenase / glycolaldehyde dehydrogenase: aldA (ECNA114_1556).
- Glycolate <=> Glyoxylate. Glycolate + NADP+ <=> Glyoxylate + NADPH + H+ (R00465, EC 1.1.1.79). Catalysed by glyoxylate/hydroxypyruvate/2-ketogluconate reductase: tkrA; glyoxylate/hydroxypyruvate reductase: ghrA.
- Glycolate => Glyoxylate. Glycolate + Acceptor <=> Glyoxylate + Reduced acceptor (R00476, EC 1.1.99.14). Catalysed by glycolate dehydrogenase FAD-linked subunit: ECNA114_3055; glycolate dehydrogenase FAD-binding subunit: glcE; glycolate dehydrogenase iron-sulfur subunit: glcF.
- L-Glutamate => L-Glutamine. ATP + L-Glutamate + Ammonia <=> ADP + Orthophosphate + L-Glutamine (R00253, EC 6.3.1.2). Catalysed by glutamine synthetase: glnA (ECNA114_3970).
- Hydroxypyruvate <=> 2-Hydroxy-3-oxopropanoate (R01394, EC 5.3.1.22). Catalysed by hydroxypyruvate isomerase: gip (ECNA114_0486).
- D-Glycerate <=> 2-Hydroxy-3-oxopropanoate. D-Glycerate + NAD+ <=> 2-Hydroxy-3-oxopropanoate + NADH + H+ (R01745, EC 1.1.1.60). Catalysed by 2-hydroxy-3-oxopropionate reductase: ybbQ (ECNA114_0487), yhaE (ECNA114_3206).
- D-Glycerate <=> 2-Hydroxy-3-oxopropanoate. D-Glycerate + NADP+ <=> 2-Hydroxy-3-oxopropanoate + NADPH + H+ (R01747, EC 1.1.1.60). Catalysed by 2-hydroxy-3-oxopropionate reductase: ybbQ, yhaE.
- D-Glycerate => 2-Phospho-D-glycerate. D-Glycerate + ATP <=> 2-Phospho-D-glycerate + ADP (R08572, EC 2.7.1.165). Catalysed by glycerate 2-kinase: ybbZ (ECNA114_0491), yhaD (ECNA114_3205).
- Acetate => Acetyl-CoA. ATP + Acetate + CoA <=> AMP + Diphosphate + Acetyl-CoA (R00235, EC 6.2.1.1). Catalysed by acetyl-CoA synthetase: acs (ECNA114_4245).
- (R,R)-Tartaric acid <=> Oxaloacetate. (R,R)-Tartaric acid <=> Oxaloacetate + H2O (R00339, EC 4.2.1.32). Catalysed by L(+)-tartrate dehydratase alpha subunit: ttdA (ECNA114_3153); L(+)-tartrate dehydratase beta subunit: ttdB (ECNA114_3154).
- 4-Hydroxy-2-oxoglutarate <=> Pyruvate + Glyoxylate (R00470, EC 4.1.3.42). Catalysed by 2-dehydro-3-deoxyphosphogluconate aldolase / (4S)-4-hydroxy-2-oxoglutarate aldolase: ECNA114_1897.
- N-Formylderivatives => Formate. 10-Formyltetrahydrofolate + H2O <=> Formate + Tetrahydrofolate (R00944, EC 3.5.1.10). Catalysed by formyltetrahydrofolate deformylase: purU (ECNA114_1402).
- Ethylene glycol <=> Glycolaldehyde. Ethylene glycol + NAD+ <=> Glycolaldehyde + NADH + H+ (R01781, EC 1.1.1.77). Catalysed by lactaldehyde reductase: fucO (ECNA114_2838).

Modules complete in this genome:
- Glyoxylate cycle (M00012)
- Glycine cleavage system (M00621)
